Biosynthesis of secondary metabolites - Desulfurococcus amylolyticus DSM 16532
KEGG pathway dfd01110
Organism: Desulfurococcus amylolyticus DSM 16532 (Prokaryotes > Archaea > Thermoproteota > Desulfurococcus)
The steps and any description are KEGG's general ones. This genome's genes are matched to them by orthology.
Class: Pathway map

C5 isoprenoid biosynthesis, mevalonate pathway, archaea (module M00849, complete in this genome)
1. Acetyl-CoA <=> Acetoacetyl-CoA. 2 Acetyl-CoA <=> CoA + Acetoacetyl-CoA (R00238, EC 2.3.1.9). Catalysed by acetyl-CoA C-acetyltransferase: Desfe_0849.
2. Acetoacetyl-CoA + Acetyl-CoA <=> (S)-3-Hydroxy-3-methylglutaryl-CoA. (S)-3-Hydroxy-3-methylglutaryl-CoA + CoA <=> Acetyl-CoA + H2O + Acetoacetyl-CoA (R01978, EC 2.3.3.10). Catalysed by hydroxymethylglutaryl-CoA synthase: Desfe_0366.
3. (S)-3-Hydroxy-3-methylglutaryl-CoA <=> (R)-Mevalonate. (R)-Mevalonate + CoA + 2 NAD+ <=> (S)-3-Hydroxy-3-methylglutaryl-CoA + 2 NADH + 2 H+ (R02081, EC 1.1.1.88). Catalysed by hydroxymethylglutaryl-CoA reductase: Desfe_0787.
4. (R)-Mevalonate <=> (R)-5-Phosphomevalonate. ATP + (R)-Mevalonate <=> ADP + (R)-5-Phosphomevalonate (R02245, EC 2.7.1.36). Catalysed by mevalonate kinase: Desfe_0207.
5. (R)-5-Phosphomevalonate <=> trans-Anhydromevalonate 5-phosphate. (R)-5-Phosphomevalonate <=> trans-Anhydromevalonate 5-phosphate + H2O (R12894, EC 4.2.1.182). Catalysed by phosphomecalonate degydratase small subunit: Desfe_0217; phosphomecalonate degydratase large subunit: Desfe_0218.
6. trans-Anhydromevalonate 5-phosphate <=> Isopentenyl phosphate. trans-Anhydromevalonate 5-phosphate <=> Isopentenyl phosphate + CO2 (R12895, EC 4.1.1.126). Catalysed by flavin prenyltransferase: Desfe_0144; anhydromevalonate phosphate decarboxylase: Desfe_0219.
7. From the product of step 3: (R)-Mevalonate <=> (R)-Mevalonate 3-phosphate. Reaction R10779. No gene is listed for this step.
8. (R)-Mevalonate 3-phosphate <=> (R)-Mevalonate 3,5-bisphosphate. Reaction R10780. No gene is listed for this step.
9. (R)-Mevalonate 3,5-bisphosphate <=> Isopentenyl phosphate. Reaction R10781. No gene is listed for this step.
10. Isopentenyl phosphate <=> Isopentenyl diphosphate. ATP + Isopentenyl phosphate <=> ADP + Isopentenyl diphosphate (R10093, EC 2.7.4.26). Catalysed by isopentenyl phosphate kinase: Desfe_0065.
11. Isopentenyl diphosphate <=> Dimethylallyl diphosphate (R01123, EC 5.3.3.2). Catalysed by isopentenyl-diphosphate Delta-isomerase: Desfe_1451.

C10-C20 isoprenoid biosynthesis, bacteria (module M00364, complete in this genome)
1. Dimethylallyl diphosphate + Isopentenyl diphosphate <=> Geranyl diphosphate. Dimethylallyl diphosphate + Isopentenyl diphosphate <=> Diphosphate + Geranyl diphosphate (R01658, EC 2.5.1.1). Catalysed by geranylgeranyl diphosphate synthase, type I: Desfe_0078.
2. Geranyl diphosphate + Isopentenyl diphosphate <=> trans,trans-Farnesyl diphosphate. Geranyl diphosphate + Isopentenyl diphosphate <=> Diphosphate + trans,trans-Farnesyl diphosphate (R02003, EC 2.5.1.10). Catalysed by geranylgeranyl diphosphate synthase, type I: Desfe_0078.
3. trans,trans-Farnesyl diphosphate + Isopentenyl diphosphate <=> Geranylgeranyl diphosphate. trans,trans-Farnesyl diphosphate + Isopentenyl diphosphate <=> Diphosphate + Geranylgeranyl diphosphate (R02061, EC 2.5.1.29). Catalysed by geranylgeranyl diphosphate synthase, type I: Desfe_0078.

Further reactions
  L-Glutamate <=> L-Glutamyl-tRNA(Glu). tRNA(Glu) + L-Glutamate + ATP <=> L-Glutamyl-tRNA(Glu) + Diphosphate + AMP (R05578, EC 6.1.1.17). Catalysed by glutamyl-tRNA synthetase: Desfe_1449.
  D-Ribulose 1,5-bisphosphate <=> 2-Phosphoglycolate + 3-Phospho-D-glycerate. D-Ribulose 1,5-bisphosphate + Oxygen <=> 3-Phospho-D-glycerate + 2-Phosphoglycolate (R03140, EC 4.1.1.39). Catalysed by ribulose-bisphosphate carboxylase large chain: Desfe_1247.
  2-Phosphoglycolate <=> Glycolate. 2-Phosphoglycolate + H2O <=> Glycolate + Orthophosphate (R01334, EC 3.1.3.18). Catalysed by phosphoglycolate phosphatase: Desfe_0132, Desfe_1131; phosphoglycolate phosphatase: Desfe_1132.
  Glyoxylate + L-Glutamate <=> 2-Oxoglutarate + Glycine. Glycine + 2-Oxoglutarate <=> Glyoxylate + L-Glutamate (R00372, EC 2.6.1.44, 2.6.1.-). Catalysed by alanine-glyoxylate transaminase / serine-glyoxylate transaminase / serine-pyruvate transaminase: Desfe_1253; 2-aminoadipate transaminase: Desfe_0370, Desfe_0841.
  Glycine <=> L-Serine. 5,10-Methylenetetrahydrofolate + Glycine + H2O <=> Tetrahydrofolate + L-Serine (R00945, EC 2.1.2.1). Catalysed by glycine hydroxymethyltransferase: Desfe_0671.
  L-Serine + Glyoxylate <=> Hydroxypyruvate + Glycine (R00588, EC 2.6.1.45). Catalysed by alanine-glyoxylate transaminase / serine-glyoxylate transaminase / serine-pyruvate transaminase: Desfe_1253.
  Hydroxypyruvate <=> D-Glycerate. D-Glycerate + NAD+ <=> Hydroxypyruvate + NADH + H+ (R01388, EC 1.1.1.26). Catalysed by glyoxylate reductase: Desfe_1189.
  Glycine <=> Ammonia. Glycine + Tetrahydrofolate + NAD+ <=> 5,10-Methylenetetrahydrofolate + Ammonia + CO2 + NADH + H+ (R01221, EC 1.4.1.27). Catalysed by glycine cleavage system P protein (glycine dehydrogenase) subunit 1: Desfe_0669; glycine cleavage system P protein (glycine dehydrogenase) subunit 2: Desfe_0668; dihydrolipoyl dehydrogenase: Desfe_0667; glycine cleavage system T protein (aminomethyltransferase): Desfe_0670; glycine cleavage system H protein: Desfe_0672.
  FMN <=> FAD. ATP + FMN <=> Diphosphate + FAD (R00161, EC 2.7.7.2). Catalysed by FAD synthetase: Desfe_0758.
  4-Hydroxy-3-polyprenylbenzoate <=> 2-Polyprenylphenol. 2-Polyprenylphenol + CO2 <=> 4-Hydroxy-3-polyprenylbenzoate (R04985, EC 4.1.1.98). Catalysed by flavin prenyltransferase: Desfe_0144.
  D-Fructose 6-phosphate <=> D-Mannose 6-phosphate. D-Mannose 6-phosphate <=> D-Fructose 6-phosphate (R00772, EC 5.3.1.8). Catalysed by glucose/mannose-6-phosphate isomerase: Desfe_1128.
  D-Mannose 6-phosphate <=> D-Mannose 1-phosphate (R01818, EC 5.4.2.8). Catalysed by phosphomannomutase / phosphoglucomutase: Desfe_0111, Desfe_0188.
  D-Mannose 1-phosphate <=> GDP-mannose. GTP + D-Mannose 1-phosphate <=> Diphosphate + GDP-mannose (R00885, EC 2.7.7.13). Catalysed by mannose-1-phosphate guanylyltransferase: Desfe_0189, Desfe_0962.
  Indoleglycerol phosphate <=> Indole. Indoleglycerol phosphate <=> Indole + D-Glyceraldehyde 3-phosphate (R02340, EC 4.2.1.20). Catalysed by tryptophan synthase beta chain: Desfe_0761.
  L-Methionine <=> S-Adenosyl-L-methionine. Orthophosphate + Diphosphate + S-Adenosyl-L-methionine <=> ATP + L-Methionine + H2O (R00177, EC 2.5.1.6). Catalysed by S-adenosylmethionine synthetase: Desfe_0124.
  L-Aspartate 4-semialdehyde <=> (2S,4S)-4-Hydroxy-2,3,4,5-tetrahydrodipicolinate. L-Aspartate 4-semialdehyde + Pyruvate <=> (2S,4S)-4-Hydroxy-2,3,4,5-tetrahydrodipicolinate + H2O (R10147, EC 4.3.3.7). Catalysed by 4-hydroxy-tetrahydrodipicolinate synthase: Desfe_1213.
  ADP-glucose <=> Amylose. ADP-glucose + Amylose <=> ADP + Amylose (R02421, EC 2.4.1.21). Catalysed by starch synthase: Desfe_0403.
  Ammonia <=> L-Glutamine. ATP + L-Glutamate + Ammonia <=> ADP + Orthophosphate + L-Glutamine (R00253, EC 6.3.1.2). Catalysed by glutamine synthetase: Desfe_0099.
  Carbamoyl phosphate <=> L-Citrulline. Carbamoyl phosphate + L-Ornithine <=> Orthophosphate + L-Citrulline (R01398, EC 2.1.3.3). Catalysed by ornithine carbamoyltransferase: Desfe_0212, Desfe_0305.
  Indoleglycerol phosphate <=> L-Tryptophan. L-Serine + Indoleglycerol phosphate <=> L-Tryptophan + D-Glyceraldehyde 3-phosphate + H2O (R02722, EC 4.2.1.20). Catalysed by tryptophan synthase beta chain: Desfe_0761.
  3-Methyl-2-oxobutanoic acid <=> 2-Dehydropantoate. 5,10-Methylenetetrahydrofolate + 3-Methyl-2-oxobutanoic acid + H2O <=> Tetrahydrofolate + 2-Dehydropantoate (R01226, EC 2.1.2.11). Catalysed by 3-methyl-2-oxobutanoate hydroxymethyltransferase: Desfe_0413.
  2-Dehydropantoate <=> (R)-Pantoate. (R)-Pantoate + NADP+ <=> 2-Dehydropantoate + NADPH + H+ (R02472, EC 1.1.1.169). Catalysed by 2-dehydropantoate 2-reductase: Desfe_0412.
  L-Aspartate <=> beta-Alanine. L-Aspartate <=> beta-Alanine + CO2 (R00489, EC 4.1.1.11). Catalysed by tyrosine decarboxylase / aspartate 1-decarboxylase: Desfe_0121.
  O-Phospho-L-homoserine <=> L-Threonine. O-Phospho-L-homoserine + H2O <=> L-Threonine + Orthophosphate (R01466, EC 4.2.3.1). Catalysed by threonine synthase: Desfe_0453, Desfe_0716, Desfe_1398.
  D-Glucose 1-phosphate <=> dTDP-glucose. dTTP + D-Glucose 1-phosphate <=> Diphosphate + dTDP-glucose (R02328, EC 2.7.7.24). Catalysed by UDP-N-acetylglucosamine diphosphorylase / glucose-1-phosphate thymidylyltransferase / UDP-N-acetylgalactosamine diphosphorylase / glucosamine-1-phosphate N-acetyltransferase / galactosamine-1-phosphate N-acetyltransferase: Desfe_1429.
  Phenylpyruvate <=> L-Phenylalanine. L-Phenylalanine + 2-Oxoglutarate <=> Phenylpyruvate + L-Glutamate (R00694, EC 2.6.1.1). Catalysed by aspartate aminotransferase: Desfe_0590.
  O-Acetyl-L-serine + Hydrogen sulfide <=> L-Cysteine. O-Acetyl-L-serine + Hydrogen sulfide <=> L-Cysteine + Acetate (R00897, EC 2.5.1.47, 2.5.1.65). Catalysed by cysteine synthase: Desfe_0378; cysteine synthase / O-phosphoserine sulfhydrylase / cystathionine beta-synthase: Desfe_0630.
  Acetyl-CoA <=> Malonyl-CoA. ATP + Acetyl-CoA + HCO3- <=> ADP + Orthophosphate + Malonyl-CoA (R00742, EC 6.4.1.2). Catalysed by biotin carboxyl carrier protein: Desfe_0852.
  cis-beta-D-Glucosyl-2-hydroxycinnamate <=> cis-2-Hydroxycinnamate. cis-beta-D-Glucosyl-2-hydroxycinnamate + H2O <=> cis-2-Hydroxycinnamate + D-Glucose (R04998, EC 3.2.1.21). Catalysed by beta-glucosidase: Desfe_0624.
  Malonyl-CoA <=> Dodecanoyl-[acyl-carrier protein]. Malonyl-CoA + Acetyl-CoA <=> Dodecanoyl-[acyl-carrier protein] (R11671). Catalysed by 3-oxoacyl-[acyl-carrier protein] reductase: Desfe_0025, Desfe_1209.
  L-Aspartate <=> Oxaloacetate. L-Aspartate + 2-Oxoglutarate <=> Oxaloacetate + L-Glutamate (R00355, EC 2.6.1.1). Catalysed by aspartate aminotransferase: Desfe_0590.
  Glycerone phosphate <=> sn-Glycerol 1-phosphate. sn-Glycerol 1-phosphate + NAD+ <=> Glycerone phosphate + NADH + H+ (R05679, EC 1.1.1.261). Catalysed by glycerol-1-phosphate dehydrogenase [NAD(P)+]: Desfe_1388.
  sn-Glycerol 1-phosphate <=> 3-(O-Geranylgeranyl)-sn-glycerol 1-phosphate. Geranylgeranyl diphosphate + sn-Glycerol 1-phosphate <=> Diphosphate + 3-(O-Geranylgeranyl)-sn-glycerol 1-phosphate (R04158, EC 2.5.1.41). Catalysed by phosphoglycerol geranylgeranyltransferase: Desfe_1302.
  3-(O-Geranylgeranyl)-sn-glycerol 1-phosphate <=> 2,3-Bis-(O-geranylgeranyl)-sn-glycerol 1-phosphate. Geranylgeranyl diphosphate + 3-(O-Geranylgeranyl)-sn-glycerol 1-phosphate <=> Diphosphate + 2,3-Bis-(O-geranylgeranyl)-sn-glycerol 1-phosphate (R04520, EC 2.5.1.42). Catalysed by geranylgeranylglycerol-phosphate geranylgeranyltransferase: Desfe_1130.
  2,3-Bis-(O-geranylgeranyl)-sn-glycerol 1-phosphate <=> CDP-2,3-bis-(O-geranylgeranyl)-sn-glycerol. CTP + 2,3-Bis-(O-geranylgeranyl)-sn-glycerol 1-phosphate <=> Diphosphate + CDP-2,3-bis-(O-geranylgeranyl)-sn-glycerol (R08966, EC 2.7.7.67). Catalysed by CDP-2,3-bis-(O-geranylgeranyl)-sn-glycerol synthase: Desfe_0223.
  2,3-Bis-(O-geranylgeranyl)-sn-glycerol 1-phosphate <=> 2,3-Bis-(O-phytanyl)-sn-glycerol 1-phosphate. 2,3-Bis-(O-phytanyl)-sn-glycerol 1-phosphate + 8 NAD+ <=> 2,3-Bis-(O-geranylgeranyl)-sn-glycerol 1-phosphate + 8 NADH + 8 H+ (R10325, EC 1.3.1.101). Catalysed by digeranylgeranylglycerophospholipid reductase: Desfe_0234.
  2,3-Bis-(O-geranylgeranyl)-sn-glycerol 1-phosphate <=> 2,3-Bis-(O-phytanyl)-sn-glycerol 1-phosphate. 2,3-Bis-(O-phytanyl)-sn-glycerol 1-phosphate + 8 NADP+ <=> 2,3-Bis-(O-geranylgeranyl)-sn-glycerol 1-phosphate + 8 NADPH + 8 H+ (R10326, EC 1.3.1.101). Catalysed by digeranylgeranylglycerophospholipid reductase: Desfe_0234.
  2,3-Bis-(O-geranylgeranyl)-sn-glycerol 1-phosphate <=> 2,3-Bis-(O-phytanyl)-sn-glycerol 1-phosphate. 2,3-Bis-(O-phytanyl)-sn-glycerol 1-phosphate + Acceptor <=> 2,3-Bis-(O-geranylgeranyl)-sn-glycerol 1-phosphate + Reduced acceptor (R10331, EC 1.3.7.11). Catalysed by digeranylgeranylglycerophospholipid reductase: Desfe_0234.
  Glycerone phosphate <=> sn-Glycerol 1-phosphate. sn-Glycerol 1-phosphate + NADP+ <=> Glycerone phosphate + NADPH + H+ (R05680, EC 1.1.1.261). Catalysed by glycerol-1-phosphate dehydrogenase [NAD(P)+]: Desfe_1388.
  Pyruvate <=> Phosphoenolpyruvate. ATP + Pyruvate + H2O <=> AMP + Phosphoenolpyruvate + Orthophosphate (R00199, EC 2.7.9.2). Catalysed by pyruvate, water dikinase: Desfe_0879.
  Pyruvate <=> Phosphoenolpyruvate. ATP + Pyruvate <=> ADP + Phosphoenolpyruvate (R00200, EC 2.7.1.40). Catalysed by pyruvate kinase: Desfe_1347.
  Pyruvate <=> Acetyl-CoA. Pyruvate + CoA + NAD+ <=> Acetyl-CoA + CO2 + NADH + H+ (R00209, EC 1.2.1.104). Catalysed by dihydrolipoyl dehydrogenase: Desfe_0667.
  Pyruvate <=> Acetyl-CoA. 2 Reduced ferredoxin + Acetyl-CoA + CO2 + 2 H+ <=> 2 Oxidized ferredoxin + Pyruvate + CoA (R01196, EC 1.2.7.1, 1.2.7.11). Catalysed by pyruvate ferredoxin oxidoreductase alpha subunit: Desfe_0503, Desfe_1298; pyruvate ferredoxin oxidoreductase beta subunit: Desfe_0502, Desfe_1299; pyruvate ferredoxin oxidoreductase delta subunit: Desfe_0504, Desfe_1297; pyruvate ferredoxin oxidoreductase gamma subunit: Desfe_0505, Desfe_1296; 2-oxoglutarate/2-oxoacid ferredoxin oxidoreductase subunit alpha: Desfe_0475, Desfe_0499; 2-oxoglutarate/2-oxoacid ferredoxin oxidoreductase subunit beta: Desfe_0474, Desfe_0498.
  Oxaloacetate <=> Phosphoenolpyruvate. GTP + Oxaloacetate <=> GDP + Phosphoenolpyruvate + CO2 (R00431, EC 4.1.1.32). Catalysed by phosphoenolpyruvate carboxykinase (GTP): Desfe_0003.
  Oxaloacetate <=> Phosphoenolpyruvate. ITP + Oxaloacetate <=> IDP + Phosphoenolpyruvate + CO2 (R00726, EC 4.1.1.32). Catalysed by phosphoenolpyruvate carboxykinase (GTP): Desfe_0003.
  4-Coumarate <=> 4-Hydroxystyrene. 4-Coumarate <=> 4-Hydroxystyrene + CO2 (R02952, EC 4.1.1.102). Catalysed by flavin prenyltransferase: Desfe_0144.
  L-Tyrosine <=> 3-(4-Hydroxyphenyl)pyruvate. L-Tyrosine + 2-Oxoglutarate <=> 3-(4-Hydroxyphenyl)pyruvate + L-Glutamate (R00734, EC 2.6.1.1). Catalysed by aspartate aminotransferase: Desfe_0590.
  L-Tyrosine <=> Tyramine. L-Tyrosine <=> Tyramine + CO2 (R00736, EC 4.1.1.25). Catalysed by tyrosine decarboxylase / aspartate 1-decarboxylase: Desfe_0121.
  2-Oxoglutarate <=> Succinyl-CoA. 2 Reduced ferredoxin + Succinyl-CoA + CO2 + 2 H+ <=> 2 Oxidized ferredoxin + 2-Oxoglutarate + CoA (R01197, EC 1.2.7.11, 1.2.7.3). Catalysed by 2-oxoglutarate/2-oxoacid ferredoxin oxidoreductase subunit alpha: Desfe_0475, Desfe_0499; 2-oxoglutarate/2-oxoacid ferredoxin oxidoreductase subunit beta: Desfe_0474, Desfe_0498; 2-oxoglutarate ferredoxin oxidoreductase subunit delta: Desfe_0500; 2-oxoglutarate ferredoxin oxidoreductase subunit gamma: Desfe_0497.
  2-Oxoglutarate <=> Succinyl-CoA. 2-Oxoglutarate + CoA + NAD+ <=> Succinyl-CoA + CO2 + NADH + H+ (R08549, EC 1.2.1.105). Catalysed by dihydrolipoyl dehydrogenase: Desfe_0667.
  L-Glutamate <=> 2-Oxoglutarate. 2 L-Glutamate + NADP+ <=> L-Glutamine + 2-Oxoglutarate + NADPH + H+ (R00114, EC 1.4.1.13). Catalysed by glutamate synthase (NADPH) small chain: Desfe_1133.
  3-Phospho-D-glycerate <=> 3-Phospho-D-glyceroyl phosphate. ATP + 3-Phospho-D-glycerate <=> ADP + 3-Phospho-D-glyceroyl phosphate (R01512, EC 2.7.2.3). Catalysed by phosphoglycerate kinase: Desfe_0261.
  3-Phospho-D-glycerate <=> 3-Phosphonooxypyruvate. 3-Phospho-D-glycerate + NAD+ <=> 3-Phosphonooxypyruvate + NADH + H+ (R01513, EC 1.1.1.95). Catalysed by D-3-phosphoglycerate dehydrogenase / 2-oxoglutarate reductase: Desfe_0945.
  L-Serine <=> O-Phospho-L-serine. O-Phospho-L-serine + H2O <=> L-Serine + Orthophosphate (R00582, EC 3.1.3.3). Catalysed by phosphoserine phosphatase: Desfe_0998.
  O-Phospho-L-serine <=> 3-Phosphonooxypyruvate. O-Phospho-L-serine + 2-Oxoglutarate <=> 3-Phosphonooxypyruvate + L-Glutamate (R04173, EC 2.6.1.52). Catalysed by phosphoserine transaminase: Desfe_0739.
  L-Serine <=> L-Cysteine. L-Serine + Hydrogen sulfide <=> L-Cysteine + H2O (R00891, EC 4.2.1.22). Catalysed by cysteine synthase / O-phosphoserine sulfhydrylase / cystathionine beta-synthase: Desfe_0630.
  L-Serine <=> L-Cystathionine. L-Serine + L-Homocysteine <=> L-Cystathionine + H2O (R01290, EC 4.2.1.22). Catalysed by cysteine synthase / O-phosphoserine sulfhydrylase / cystathionine beta-synthase: Desfe_0630.
  2-Phospho-D-glycerate <=> Phosphoenolpyruvate. 2-Phospho-D-glycerate <=> Phosphoenolpyruvate + H2O (R00658, EC 4.2.1.11). Catalysed by enolase 1/2/3: Desfe_0063.
  2-Phospho-D-glycerate <=> 3-Phospho-D-glycerate (R01518, EC 5.4.2.12). Catalysed by 2,3-bisphosphoglycerate-independent phosphoglycerate mutase: Desfe_0416.
  Ammonia <=> Carbamoyl phosphate. ATP + Ammonia + HCO3- <=> ADP + Carbamoyl phosphate + H2O (R00150, EC 2.7.2.2). Catalysed by carbamate kinase: Desfe_0107.
  Ammonia <=> L-Glutamine. L-Glutamine + H2O <=> L-Glutamate + Ammonia (R00256, EC 3.5.1.2). Catalysed by phosphoribosylformylglycinamidine synthase subunit PurQ / glutaminase: Desfe_0485.
  ATP + Glycerol <=> ADP + sn-Glycerol 3-phosphate (R00847, EC 2.7.1.30). Catalysed by glycerol kinase: Desfe_0909.
  ADP <=> ATP. ATP + H2O <=> ADP + Orthophosphate (R00086, EC 3.6.1.15). Catalysed by nucleoside-triphosphatase: Desfe_0994.
  S-Adenosylmethioninamine + Putrescine <=> Spermidine. S-Adenosylmethioninamine + Putrescine <=> 5'-Methylthioadenosine + Spermidine (R01920, EC 2.5.1.16). Catalysed by spermidine synthase: Desfe_0674.
  sn-Glycerol 3-phosphate <=> Glycerone phosphate. sn-Glycerol 3-phosphate + FAD <=> Glycerone phosphate + FADH2 (R00848, EC 1.1.5.3). Catalysed by glycerol-3-phosphate dehydrogenase: Desfe_0910.
  D-Fructose 1,6-bisphosphate <=> Glycerone phosphate + D-Glyceraldehyde 3-phosphate (R01068, EC 4.1.2.13). Catalysed by fructose 1,6-bisphosphate aldolase/phosphatase: Desfe_1349; fructose-bisphosphate aldolase, class I: Desfe_0718.
  D-Glyceraldehyde 3-phosphate <=> Glycerone phosphate (R01015, EC 5.3.1.1). Catalysed by triosephosphate isomerase (TIM): Desfe_1348.
  D-Glyceraldehyde 3-phosphate <=> 3-Phospho-D-glyceroyl phosphate. D-Glyceraldehyde 3-phosphate + Orthophosphate + NAD+ <=> 3-Phospho-D-glyceroyl phosphate + NADH + H+ (R01061, EC 1.2.1.59). Catalysed by glyceraldehyde-3-phosphate dehydrogenase (NAD(P)+) (phosphorylating): Desfe_0262.
  D-Glyceraldehyde 3-phosphate <=> 3-Phospho-D-glyceroyl phosphate. D-Glyceraldehyde 3-phosphate + Orthophosphate + NADP+ <=> 3-Phospho-D-glyceroyl phosphate + NADPH + H+ (R01063, EC 1.2.1.59). Catalysed by glyceraldehyde-3-phosphate dehydrogenase (NAD(P)+) (phosphorylating): Desfe_0262.
  D-Ribose 5-phosphate <=> 5-Phospho-alpha-D-ribose 1-diphosphate. ATP + D-Ribose 5-phosphate <=> AMP + 5-Phospho-alpha-D-ribose 1-diphosphate (R01049, EC 2.7.6.1). Catalysed by ribose-phosphate pyrophosphokinase: Desfe_0584.
  D-Ribose 5-phosphate <=> D-Ribulose 5-phosphate (R01056, EC 5.3.1.6). Catalysed by ribose 5-phosphate isomerase A: Desfe_0594; ribose 5-phosphate isomerase B: Desfe_0020.
  D-Fructose 6-phosphate <=> D-Fructose 1,6-bisphosphate. D-Fructose 1,6-bisphosphate + H2O <=> D-Fructose 6-phosphate + Orthophosphate (R00762, EC 3.1.3.11). Catalysed by fructose 1,6-bisphosphate aldolase/phosphatase: Desfe_1349.
  L-2-Aminoadipate <=> 2-Oxoadipate. L-2-Aminoadipate + 2-Oxoglutarate <=> 2-Oxoadipate + L-Glutamate (R01939, EC 2.6.1.39). Catalysed by 2-aminoadipate transaminase: Desfe_0370, Desfe_0841.
  2-Oxoadipate <=> Glutaryl-CoA. 2-Oxoadipate + CoA + NAD+ <=> Glutaryl-CoA + CO2 + NADH + H+ (R01933, EC 1.2.1.-). Catalysed by dihydrolipoyl dehydrogenase: Desfe_0667.
  Indole <=> L-Tryptophan. L-Serine + Indole <=> L-Tryptophan + H2O (R00674, EC 4.2.1.20). Catalysed by tryptophan synthase beta chain: Desfe_0761.
  S-Adenosyl-L-methionine <=> S-Adenosylmethioninamine. S-Adenosyl-L-methionine + H+ <=> S-Adenosylmethioninamine + CO2 (R00178, EC 4.1.1.50). Catalysed by S-adenosylmethionine decarboxylase: Desfe_0101.
  L-Arginine <=> Agmatine. L-Arginine <=> Agmatine + CO2 (R00566, EC 4.1.1.19). Catalysed by arginine decarboxylase: Desfe_0859.
  Agmatine <=> Putrescine. Agmatine + H2O <=> Putrescine + Urea (R01157, EC 3.5.3.11). Catalysed by agmatinase: Desfe_0153.
  Propanoyl-CoA <=> (S)-Methylmalonyl-CoA. ATP + Propanoyl-CoA + HCO3- <=> ADP + Orthophosphate + (S)-Methylmalonyl-CoA (R01859, EC 6.4.1.3). Catalysed by biotin carboxyl carrier protein: Desfe_0852.
  D-Glucose 1-phosphate <=> alpha-D-Glucose 6-phosphate (R00959, EC 5.4.2.2). Catalysed by phosphomannomutase / phosphoglucomutase: Desfe_0111, Desfe_0188.
  alpha-D-Glucose 6-phosphate <=> beta-D-Glucose 6-phosphate (R02739, EC 5.3.1.9). Catalysed by glucose/mannose-6-phosphate isomerase: Desfe_1128.
  alpha-D-Glucose 6-phosphate <=> beta-D-Fructose 6-phosphate (R02740, EC 5.3.1.9). Catalysed by glucose/mannose-6-phosphate isomerase: Desfe_1128.
  alpha-D-Glucose 6-phosphate <=> D-Fructose 6-phosphate (R13199, EC 5.3.1.9). Catalysed by glucose/mannose-6-phosphate isomerase: Desfe_1128.
  D-Glucose 1-phosphate <=> D-Glucose 6-phosphate (R08639, EC 5.4.2.2). Catalysed by phosphomannomutase / phosphoglucomutase: Desfe_0111, Desfe_0188.
  D-Glucose 6-phosphate <=> D-Glucose. ATP + D-Glucose <=> ADP + D-Glucose 6-phosphate (R00299, EC 2.7.1.2). Catalysed by glucokinase: Desfe_0578.
  D-Gluconic acid <=> 6-Phospho-D-gluconate. ATP + D-Gluconic acid <=> ADP + 6-Phospho-D-gluconate (R01737, EC 2.7.1.12). Catalysed by gluconokinase: Desfe_1214.
  D-Glucose 6-phosphate <=> D-Fructose 6-phosphate (R00771, EC 5.3.1.9). Catalysed by glucose/mannose-6-phosphate isomerase: Desfe_1128.
  D-Glucose 6-phosphate <=> 1D-myo-Inositol 3-phosphate (R07324, EC 5.5.1.4). Catalysed by myo-inositol-1-phosphate synthase: Desfe_0885.
  1D-myo-Inositol 3-phosphate <=> myo-Inositol. 1D-myo-Inositol 3-phosphate + H2O <=> myo-Inositol + Orthophosphate (R01187, EC 3.1.3.25). Catalysed by myo-inositol-1(or 4)-monophosphatase: Desfe_0735.
  Starch <=> D-Glucose 1-phosphate. Starch + Orthophosphate <=> Amylose + D-Glucose 1-phosphate (R02111, EC 2.4.1.1). Catalysed by glycogen phosphorylase: Desfe_0264; 4-alpha-glucanotransferase: Desfe_0404.
  Starch <=> Maltose + Dextrin. Starch <=> Dextrin + Maltose (R02112, EC 3.2.1.1, 3.2.1.133). Catalysed by cyclomaltodextrinase / maltogenic alpha-amylase / neopullulanase: Desfe_0644; alpha-amylase: Desfe_0405.
  Maltodextrin <=> Maltose. Maltodextrin + H2O <=> Maltose (R11262, EC 3.2.1.1, 3.2.1.133). Catalysed by cyclomaltodextrinase / maltogenic alpha-amylase / neopullulanase: Desfe_0644; alpha-amylase: Desfe_0405.
  Succinate <=> Succinyl-CoA. ATP + Succinate + CoA <=> ADP + Orthophosphate + Succinyl-CoA (R00405, EC 6.2.1.5). Catalysed by succinyl-CoA synthetase alpha subunit: Desfe_1155; succinyl-CoA synthetase beta subunit: Desfe_1156.
  AMP <=> ADP. ATP + AMP <=> 2 ADP (R00127, EC 2.7.4.3). Catalysed by adenylate kinase: Desfe_0886; adenylate kinase: Desfe_0008.
  L-Asparagine <=> L-Aspartate. L-Asparagine + H2O <=> L-Aspartate + Ammonia (R00485, EC 3.5.1.1). Catalysed by L-asparaginase / beta-aspartyl-peptidase: Desfe_0580.
  Ethanol <=> Acetaldehyde. Ethanol + NAD+ <=> Acetaldehyde + NADH + H+ (R00754, EC 1.1.1.1). Catalysed by alcohol dehydrogenase, propanol-preferring: Desfe_1240.
  5-Phosphoribosylamine <=> 5-Phospho-alpha-D-ribose 1-diphosphate. 5-Phosphoribosylamine + Diphosphate + L-Glutamate <=> L-Glutamine + 5-Phospho-alpha-D-ribose 1-diphosphate + H2O (R01072, EC 2.4.2.14). Catalysed by amidophosphoribosyltransferase: Desfe_0487, Desfe_0488.
  beta-D-Glucose <=> beta-D-Glucose 6-phosphate. ATP + beta-D-Glucose <=> ADP + beta-D-Glucose 6-phosphate (R01600, EC 2.7.1.2). Catalysed by glucokinase: Desfe_0578.
  alpha-D-Glucose <=> alpha-D-Glucose 6-phosphate. ATP + alpha-D-Glucose <=> ADP + alpha-D-Glucose 6-phosphate (R01786, EC 2.7.1.2). Catalysed by glucokinase: Desfe_0578.
  Prunasin <=> Mandelonitrile. Prunasin + H2O <=> Mandelonitrile + D-Glucose (R02558, EC 3.2.1.21). Catalysed by beta-glucosidase: Desfe_0624.
  Prunasin <=> Amygdalin. Prunasin + D-Glucose <=> Amygdalin + H2O (R02985, EC 3.2.1.21). Catalysed by beta-glucosidase: Desfe_0624.
  5-Phosphoribosylamine <=> 5'-Phosphoribosylglycinamide. ATP + 5-Phosphoribosylamine + Glycine <=> ADP + Orthophosphate + 5'-Phosphoribosylglycinamide (R04144, EC 6.3.4.13). Catalysed by phosphoribosylamine---glycine ligase: Desfe_0489.
  5'-Phosphoribosyl-N-formylglycinamide <=> 2-(Formamido)-N1-(5'-phosphoribosyl)acetamidine. ATP + 5'-Phosphoribosyl-N-formylglycinamide + L-Glutamine + H2O <=> ADP + Orthophosphate + 2-(Formamido)-N1-(5'-phosphoribosyl)acetamidine + L-Glutamate (R04463, EC 6.3.5.3). Catalysed by phosphoribosylformylglycinamidine synthase subunit PurS: Desfe_0484; phosphoribosylformylglycinamidine synthase subunit PurQ / glutaminase: Desfe_0485; phosphoribosylformylglycinamidine synthase subunit PurL: Desfe_0486.
  2-(Formamido)-N1-(5'-phosphoribosyl)acetamidine <=> Aminoimidazole ribotide. ATP + 2-(Formamido)-N1-(5'-phosphoribosyl)acetamidine <=> ADP + Orthophosphate + Aminoimidazole ribotide (R04208, EC 6.3.3.1). Catalysed by phosphoribosylformylglycinamidine cyclo-ligase: Desfe_0492.
  5-Carboxyamino-1-(5-phospho-D-ribosyl)imidazole <=> 1-(5-Phospho-D-ribosyl)-5-amino-4-imidazolecarboxylate (R07405, EC 5.4.99.18). Catalysed by 5-(carboxyamino)imidazole ribonucleotide mutase: Desfe_0491.
  1-(5-Phospho-D-ribosyl)-5-amino-4-imidazolecarboxylate <=> 1-(5'-Phosphoribosyl)-5-amino-4-(N-succinocarboxamide)-imidazole. ATP + 1-(5-Phospho-D-ribosyl)-5-amino-4-imidazolecarboxylate + L-Aspartate <=> ADP + Orthophosphate + 1-(5'-Phosphoribosyl)-5-amino-4-(N-succinocarboxamide)-imidazole (R04591, EC 6.3.2.6). Catalysed by phosphoribosylaminoimidazole-succinocarboxamide synthase: Desfe_0483.
  1-(5'-Phosphoribosyl)-5-amino-4-(N-succinocarboxamide)-imidazole <=> 1-(5'-Phosphoribosyl)-5-amino-4-imidazolecarboxamide. 1-(5'-Phosphoribosyl)-5-amino-4-(N-succinocarboxamide)-imidazole <=> Fumarate + 1-(5'-Phosphoribosyl)-5-amino-4-imidazolecarboxamide (R04559, EC 4.3.2.2). Catalysed by adenylosuccinate lyase: Desfe_0494.
  1-(5'-Phosphoribosyl)-5-amino-4-imidazolecarboxamide <=> 1-(5'-Phosphoribosyl)-5-formamido-4-imidazolecarboxamide. Formate + ATP + 1-(5'-Phosphoribosyl)-5-amino-4-imidazolecarboxamide <=> ADP + Orthophosphate + 1-(5'-Phosphoribosyl)-5-formamido-4-imidazolecarboxamide (R06975, EC 6.3.4.23). Catalysed by 5-formaminoimidazole-4-carboxamide-1-(beta)-D-ribofuranosyl 5'-monophosphate synthetase: Desfe_0493, Desfe_0495.
  5'-Phosphoribosylglycinamide <=> 5'-Phosphoribosyl-N-formylglycinamide. Formate + ATP + 5'-Phosphoribosylglycinamide <=> ADP + Orthophosphate + 5'-Phosphoribosyl-N-formylglycinamide (R06974, EC 6.3.1.21). Catalysed by phosphoribosylglycinamide formyltransferase 2: Desfe_0490.
  Enzyme N6-(dihydrolipoyl)lysine + NAD+ <=> Enzyme N6-(lipoyl)lysine + NADH + H+ (R07618, EC 1.8.1.4). Catalysed by dihydrolipoyl dehydrogenase: Desfe_0667.

Modules complete in this genome
  C10-C20 isoprenoid biosynthesis, bacteria (M00364)
  C10-C20 isoprenoid biosynthesis, archaea (M00365)
  C5 isoprenoid biosynthesis, mevalonate pathway, archaea (M00849)

Related pathways
  Glycolysis / Gluconeogenesis; Citrate cycle (TCA cycle); Pentose phosphate pathway; Arginine biosynthesis; Purine metabolism; Alanine, aspartate and glutamate metabolism; Glycine, serine and threonine metabolism; Cysteine and methionine metabolism; Valine, leucine and isoleucine degradation; Lysine biosynthesis; Tryptophan metabolism; Phenylalanine, tyrosine and tryptophan biosynthesis; Cyanoamino acid metabolism; Starch and sucrose metabolism; Streptomycin biosynthesis; Glycerophospholipid metabolism; Glyoxylate and dicarboxylate metabolism; Butanoate metabolism; Riboflavin metabolism; Pantothenate and CoA biosynthesis; Terpenoid backbone biosynthesis; Biosynthesis of various plant secondary metabolites
